Pyrimidine metabolism in an organism or community that the file does not name
Subsystem of lane122s000607_bin.2.p (franciscozorrilla/soil_auxo), a genome-scale metabolic model of an organism or community that the file does not name. It holds 4 reactions and 3 genes.
The model file names no subsystems; reactions are grouped by the subsystem or pathway that their identifiers have in BiGG, VMH, KEGG or MetaCyc, so a group may be only a fragment of its pathway.

1. Nucleoside-triphosphatase (UTP), EC 3.1.3.2, 3.6.1.15, 3.6.1.39, 3.6.1.5
   H2O + UTP -> H+ + Phosphate + UDP  (cytosol)
   Genes: NODE_602_length_829_cov_0_905585_2

2. Pyrimidine-nucleoside phosphorylase (cytosine), EC 2.4.2.2
   Cytosine + Alpha-D-Ribose 1-phosphate <-> Cytidine + Phosphate  (cytosol)
   Genes: NODE_33_length_4525_cov_1_486736_3

3. ITP:cytidine 5'-phosphotransferase, EC 2.7.1.48
   Cytidine + ITP -> CMP + H+ + IDP  (cytosol)
   Genes: NODE_30_length_4550_cov_1_846188_4

4. Uridine kinase (ITP:Uridine), EC 2.7.1.48
   ITP + Uridine -> H+ + IDP + UMP  (cytosol)
   Genes: NODE_30_length_4550_cov_1_846188_4

Genes: NODE_30_length_4550_cov_1_846188_4, NODE_602_length_829_cov_0_905585_2, NODE_33_length_4525_cov_1_486736_3